One subsystem of AGORA2 Staphylococcus epidermidis ERR2221338, a genome-scale metabolic model of Staphylococcus epidermidis ERR2221338, version 2.01: 3 reactions and 1 gene.

reaction | equation | compartment | EC | gene rule | PMID
salicylate,NADH:oxygen oxidoreductase | 4-Hydroxymethylsalicylate + 2 H+ + NADH + O2 → 4-Hydroxymethylcatechol + CO2 + H2O + NAD+ | cytosol | 1.14.13.1 | ERR2221338.contigs.RAST.CDS.245 | -
salicylate,NADH:oxygen oxidoreductase | 2 H+ + m-Cresotic acid + NADH + O2 → 4-Methylcatechol + CO2 + H2O + NAD+ | cytosol | 1.14.13.1 | ERR2221338.contigs.RAST.CDS.245 | -
salicylate,NADH:oxygen oxidoreductase | 3-Methylsalicylate + 2 H+ + NADH + O2 → 3-Methylcatechol + CO2 + H2O + NAD+ | cytosol | 1.14.13.1 | ERR2221338.contigs.RAST.CDS.245 | -

Subsystem: Naphthalene degradation